Ubiquinone and other terpenoid-quinone biosynthesis in Mycobacterium abscessus 47J26
Subsystem of AGORA2 Mycobacterium abscessus 47J26, a genome-scale metabolic model of Mycobacterium abscessus 47J26, version 2.01. It holds 19 reactions and 11 genes.
Reactions are grouped by the subsystem they have in other AGORA2 strains.

- 2-Demethylmenaquinol 8 + S-Adenosyl-L-methionine => S-Adenosyl-L-homocysteine + H+ + Menaquinol 8 in the cytoplasm. S-adenosylmethione:2-demthylmenaquinole methyltransferase (menaquinone 8) (EC 2.1.1.163), no gene assigned.
- 2-Demethylmenaquinone 8 + S-Adenosyl-L-methionine <=> S-Adenosyl-L-homocysteine + H+ + Menaquinone 8 in the cytoplasm. S-adenosylmethione:2-demthylmenaquinone methyltransferase (menaquinone 8), encoded by 1087483.3.2836.peg.
- chorismate => 4-hydroxybenzoate + Pyruvate in the cytoplasm. Chorismate pyruvate lyase (EC 4.1.3.40), no gene assigned.
- 4-hydroxybenzoate + all-trans-Octaprenyl diphosphate => 3-Octaprenyl-4-hydroxybenzoate + Diphosphate in the cytoplasm. Hydroxybenzoate octaprenyltransferase (EC 2.5.1.39), no gene assigned.
- 3-Octaprenyl-4-hydroxybenzoate + H+ => 2-Octaprenylphenol + CO2 in the cytoplasm. Octaprenyl-hydroxybenzoate decarboxylase (EC 4.1.1.-), no gene assigned.
- 2-Octaprenylphenol + 2 ATP + 3 H2O + NAD+ => 2-Octaprenyl-6-hydroxyphenol + 2 ADP + 3 H+ + NADH + 2 phosphate in the cytoplasm. 2-Octaprenylphenol hydroxylase (anaerobic), no gene assigned.
- 2-Octaprenyl-6-hydroxyphenol + S-Adenosyl-L-methionine => 2-Octaprenyl-6-methoxyphenol + S-Adenosyl-L-homocysteine + H+ in the cytoplasm. 2-octaprenyl-6-hydroxyphenol methylase (EC 2.1.1.222, 2.1.1.64), no gene assigned.
- 2-Octaprenyl-6-methoxyphenol + 2 ATP + 3 H2O + NAD+ => 2-Octaprenyl-6-methoxy-1,4-benzoquinol + 2 ADP + 3 H+ + NADH + 2 phosphate in the cytoplasm. 2-octaprenyl-6-methoxyphenol hydroxylase (anaerobic) (EC 1.14.13.-), no gene assigned.
- 2-Octaprenyl-6-methoxy-1,4-benzoquinol + S-Adenosyl-L-methionine => 2-Octaprenyl-3-methyl-6-methoxy- 1,4-benzoquinol + S-Adenosyl-L-homocysteine + H+ in the cytoplasm. 2-Octaprenyl-6-methoxy-benzoquinol methylase (EC 2.1.1.201), no gene assigned.
- 2-Octaprenyl-3-methyl-6-methoxy- 1,4-benzoquinol + 2 ATP + 3 H2O + NAD+ => 2-Octaprenyl-3-methyl-5-hydroxy-6-methoxy-1,4-benzoquinol + 2 ADP + 3 H+ + NADH + 2 phosphate in the cytoplasm. 2-Octaprenyl-3-methyl-6-methoxy-1,4-benzoquinol hydroxylase (anaerobic) (EC 1.14.13.-), no gene assigned.
- 2-Octaprenyl-3-methyl-5-hydroxy-6-methoxy-1,4-benzoquinol + S-Adenosyl-L-methionine => S-Adenosyl-L-homocysteine + H+ + Ubiquinol-8 in the cytoplasm. 3-Dimethylubiquinonol 3-methyltransferase (EC 2.1.1.64), no gene assigned.
- chorismate <=> Isochorismate in the cytoplasm. isochorismate synthase (EC 5.4.99.6), encoded by 1087483.3.339.peg.
- 2-Oxoglutarate + H+ + Isochorismate => 2-Succinyl-5-enolpyruvyl-6-hydroxy-3-cyclohexene-1-carboxylate + CO2 in the cytoplasm. 2-succinyl-5-enolpyruvyl-6-hydroxy-3-cyclohexene-1-carboxylic-acid synthase (EC 2.2.1.9), encoded by 1087483.3.2839.peg.
- 2-Succinyl-5-enolpyruvyl-6-hydroxy-3-cyclohexene-1-carboxylate => 2-Succinyl-6-hydroxy-2,4-cyclohexadiene-1-carboxylate + Pyruvate in the cytoplasm. 2-succinyl-6-hydroxy-2,4-cyclohexadiene-1-carboxylate synthase (EC 4.2.99.20), encoded by 1087483.3.2840.peg or 1087483.3.3371.peg.
- 2-Succinyl-6-hydroxy-2,4-cyclohexadiene-1-carboxylate => H2O + o-Succinylbenzoate in the cytoplasm. O-succinylbenzoate-CoA synthase (EC 4.2.1.-), encoded by 1087483.3.2841.peg.
- ATP + CoA + o-Succinylbenzoate => AMP + Diphosphate + O-Succinylbenzoyl-CoA in the cytoplasm. o-succinylbenzoate-CoA ligase (EC 6.2.1.26), encoded by 1087483.3.2928.peg or 1087483.3.3960.peg.
- H+ + O-Succinylbenzoyl-CoA => 1,4-Dihydroxy-2-naphthoyl-CoA + H2O in the cytoplasm. 1,4-dihydroxy-2-naphthoyl-CoA synthase, encoded by MAB47J26_RS09705.
- O-Succinylbenzoyl-CoA => CoA + 1,4-Dihydroxy-2-naphthoate in the cytoplasm. naphthoate synthase (EC 4.1.3.36), encoded by 1087483.3.2850.peg.
- 1,4-Dihydroxy-2-naphthoate + all-trans-Octaprenyl diphosphate => 2-Demethylmenaquinone 8 + CO2 + H+ + Diphosphate in the cytoplasm. 1,4-dihydroxy-2-naphthoate octaprenyltransferase, encoded by 1087483.3.2934.peg.

Genes: 1087483.3.2836.peg, 1087483.3.2934.peg, MAB47J26_RS09705, 1087483.3.339.peg, 1087483.3.2850.peg, 1087483.3.2839.peg, 1087483.3.2840.peg, 1087483.3.3371.peg, 1087483.3.2928.peg, 1087483.3.3960.peg, 1087483.3.2841.peg